Path2Models BMID000000142315: Fructose and mannose metabolism
Organism: Geobacter sulfurreducens (strain DL-1 / KN400)
14 reactions and 10 genes.
The model assigns no subsystems; reactions are grouped by the KEGG pathway of their KEGG reaction, so a group may be only a fragment of its pathway. Arrows are two-way because the pipeline did not curate directions.

- D-fructofuranose 1,6-bisphosphate(4-) <-> D-glyceraldehyde 3-phosphate + glycerone phosphate in the intracellular. D-fructose-1,6-bisphosphate D-glyceraldehyde-3-phosphate-lyase (glycerone-phosphate-forming) (EC 4.1.2.13), encoded by KN400_1219.
- glycerone phosphate <-> D-glyceraldehyde 3-phosphate in the intracellular. D-glyceraldehyde-3-phosphate aldose-ketose-isomerase (EC 5.3.1.1), encoded by KN400_1650.
- D-glyceraldehyde + glycerone phosphate <-> D-fructofuranose 1-phosphate(2-) in the intracellular. D-Fructose 1-phosphate D-glyceraldehyde-3-phosphate-lyase (EC 4.1.2.13), encoded by KN400_1219.
- H(+) + D-fructofuranose 1,6-bisphosphate(4-) + ADP <-> ATP + beta-D-fructofuranose 6-phosphate(2-) in the intracellular. ATP:D-fructose-6-phosphate 1-phosphotransferase (EC 2.7.1.11), encoded by KN400_1727 or KN400_2090 or KN400_1673.
- H2O + D-fructofuranose 1,6-bisphosphate(4-) <-> beta-D-fructofuranose 6-phosphate(2-) + phosphate in the intracellular. D-Fructose-1,6-bisphosphate 1-phosphohydrolase (EC 3.1.3.11), encoded by KN400_1673 or KN400_1727 or KN400_2090.
- beta-D-fructofuranose 6-phosphate(2-) <-> D-mannopyranose 6-phosphate(2-) in the intracellular. D-mannose-6-phosphate aldose-ketose-isomerase (EC 5.3.1.8), encoded by KN400_2307.
- 2 H(+) + D-mannopyranose 6-phosphate(2-) + Protein histidine <-> D-mannopyranose + Protein N(pi)-phospho-L-histidine in the intracellular. Protein-N(pai)-phosphohistidine:sugar N(pai)-phosphotransferase (EC 2.7.1.69), encoded by KN400_1909.
- H(+) + D-mannopyranose 6-phosphate(2-) + ADP <-> D-mannopyranose + ATP in the intracellular. ATP:D-mannose 6-phosphotransferase (EC 2.7.1.1, 2.7.1.7), encoded by KN400_1909.
- alpha-D-mannose 1-phosphate(2-) <-> D-mannopyranose 6-phosphate(2-) in the intracellular. D-mannose 6-phosphate 1,6-phosphomutase (EC 5.4.2.8), encoded by KN400_3184.
- H(+) + D-fructofuranose 1,6-bisphosphate(4-) + phosphate <-> diphosphate(3-) + beta-D-fructofuranose 6-phosphate(2-) in the intracellular. diphosphate:D-fructose-6-phosphate 1-phosphotransferase (EC 2.7.1.90), encoded by KN400_1673 or KN400_1727 or KN400_2090.
- H(+) + GTP + alpha-D-mannose 1-phosphate(2-) <-> diphosphate(3-) + GDP-alpha-D-mannose in the intracellular. GTP:alpha-D-mannose-1-phosphate guanylyltransferase (EC 2.7.7.13), encoded by KN400_3184.
- H2O + GDP-4-dehydro-6-deoxy-alpha-D-mannose(2-) <-> GDP-alpha-D-mannose in the intracellular. GDP-mannose 4,6-hydro-lyase (GDP-4-dehydro-6-deoxy-D-mannose-forming) (EC 4.2.1.47), encoded by KN400_0604.
- H(+) + GDP-alpha-D-mannose + phosphate <-> H(+) + GDP(2-) + alpha-D-mannose 1-phosphate(2-) in the intracellular. GDP:D-mannose-1-phosphate guanylyltransferase (EC 2.7.7.22), encoded by KN400_3184.
- H(+) + GDP-4-dehydro-6-deoxy-alpha-D-mannose(2-) + NADPH <-> GDP-beta-L-fucose(2-) + NADP(+) in the intracellular. GDP-L-fucose:NADP+ 4-oxidoreductase (3,5-epimerizing) (EC 1.1.1.271), encoded by KN400_0605.

Genes: KN400_1219, KN400_1650, KN400_1727, KN400_2090, KN400_1673, KN400_1909, KN400_2307, KN400_3184, KN400_0605, KN400_0604